MYb416 (Mvgnu/glyclact): Exchange and demand reactions
Organism: an organism or community that the file does not name
432 reactions.

Boundary reactions, extracellular space, both ways: 1,4-alpha-D-glucan; 1,5-Diaminopentane; 2',3'-Cyclic AMP; 2',3'-Cyclic CMP; 2',3'-Cyclic GMP; 2',3'-Cyclic UMP; 2,3-diaminopropionate; 2,5-diketo-D-gluconate; Meso-2,6-Diaminoheptanedioate; 2-Aminoethylphosphonate; 2-Dehydro-3-deoxy-D-gluconate; 2-Dehydro-D-gluconate; N 2 methyl 3 5 dinitrophenyl 4 methyl 3 5 dinitroaniline; 2-Oxobutanoate; D-Glycerate 2-phosphate; 2-Phosphoglycolate; 3,4-Dihydroxybenzoate; 3,4-Dihydroxyphenylacetaldehyde; N N bis 3 5 dinitrotolyl amine; 3 AMP; 3 CMP; Guanosine 3 phosphate; 3-hydroxycinnamic acid; 3 Hydroxyphenylacetic acid C8H8O3; 3-(3-hydroxy-phenyl)propionate; 3-Methylbutanoic acid; 3-Phospho-D-glycerate; 3 UMP; 4-Aminobutanoate; 4-Aminobutanal; 4-aminobenzoyl-glutamate; 4-Amino-5-hydroxymethyl-2-methylpyrimidine; 4-Hydroxy-benzyl alcohol; 4-Hydroxybenzaldehyde; 4-Hydroxybenzoate; 4-Hydroxyphenylacetaldehyde; 4-Hydroxyphenylacetate; Trans 4 Hydroxy L proline; 4-Hydroxy-L-threonine; 5-Dehydro-D-gluconate; 5-Methylthio-D-ribose; 6 Aminopenicillanic acid; 6-Hydroxynicotinate; L-alanine-D-glutamate-meso-2,6-diaminoheptanedioate-D-alanine; L-alanine-D-glutamate-meso-2,6-diaminoheptanedioate; L-alanine-D-glutamate; L-alanine-L-glutamate; L-Cysteate; Acetate; Acetoacetate; Acetaldehyde; N-Acetyl-D-galactosamine 1-phosphate; N-Acetyl-D-galactosamine; N-Acetyl-D-glucosamine 1-phosphate; N-Acetyl-D-glucosamine; N-Acetyl-D-mannosamine; N-Acetylmuramate; N-Acetylneuraminate; Cis-Aconitate; O-Acetyl-L-serine; R Acetoin; Acetamide; Adenine; Adenosine; Agmatine; 2-Oxoglutarate; Beta-Alanine; Ala L asp L; Ala L glu L; Ala-L-Thr-L; D-Alanine; L-Alanine; Ala-Gln; Ala-His; Ala-Leu; D-Alanyl-D-alanine; L-alanylglycine; D-Allose; Allantoin; AMP; N-Acetyl-D-glucosamine(anhydrous)N-Acetylmuramic acid; Ampicillin; D Arabinose; L-Arabinose; Arbutin 6-phosphate; Arbutin; L-Arginine; L-Ascorbate; L-Asparagine; Arsenite; Arsenate; L-Aspartate; Beta Alaninamide; R R 2 3 Butanediol; Biotin; Butanol; Butyrate (n-C4:0); Butanesulfonate; Butanesulfonate; Benzoate; Benzaldehyde; Benzyl alcohol; Calcium; L-Carnosine; Cadmium; Cellobiose; Cys Gly; Choline; Choline sulfate; Chorismate; N,N'-diacetylchitobiose; Citrate; Chloride; Chloramphenicol; Carboxymycobactin T (R=8 carbon, final carbon is carboxyl group); CMP; CO2; Co2+; Creatine cytosol; L-Carnitine; Chromate; Cytosine; Crotonobetaine; Copper; Cu+; Hydrogen cyanide; D-Cysteine; L-Cysteine; Cytidine; Deoxyadenosine; DAMP; Decanoate (n-C10:0); DCMP; Deoxycytidine; Dodecanoate (n-C12:0); DGMP; Deoxyguanosine; Dihydroxyacetone; DIMP C10H12N4O7P; Deoxyinosine; Dimethyl sulfide; Dimethyl sulfone; Dimethyl sulfoxide; Dopamine; Doxorubicin; Deoxyribose; DTMP; DUMP; Deoxyuridine; 1-deoxy-D-xylulose.
Boundary reactions, extracellular space, both ways: Enterochelin; Ethanolamine; Ethanesulfonate; Ethanesulfonate; Ethanol; D-Fructose 6-phosphate; Flavin adenine dinucleotide oxidized; Formaldehyde; Fe2+; Iron (Fe3+); Fe(III)dicitrate; 2-3-dihydroxybenzoylserine trimer-Fe-III; Ferrypyoverdine P putida KT2440 specific; Fe-enterobactin; Generic ferrioxamine-Fe-III; Ferroxamine minus Fe(3); FMN C17H19N4O9P; Formate; Formamide; D-Fructose; Fructoselysine; D-Fructuronate; L-Fucose; Fumarate; Fusidic acid; D-Glucose 1-phosphate; Sn-Glycero-3-phosphocholine; Sn-Glycero-3-phosphoethanolamine; Glycerophosphoglycerol; Sn-Glycero-3-phospho-1-inositol; Glycerophosphoserine; D-Glucose 6-phosphate; Alpha-D-Galactose 1-phosphate; Beta D-Galactose; D-Galactose; D Galactosamine C6H13NO5; D-Galactarate; D-Galactonate; L-Galactonate; Galactitol; D-Galacturonate; D-Glucosamine 6-phosphate; D-Glucosamine; Gamma-butyrobetaine; GDP; D-Glucose; Alpha D-glucose; D Gluconate; D-Gluconate; D-Glucarate; D-Glucuronate 1-phosphate; D-Glucuronate; L-Glutamine; L-Glutamate; Gly asn L; Gly asp L; Gly-Cys; Glycine; Gly-Gln; Gly glu L; Gly-Leu; Gly-Met; Gly-Phe; Gly pro L C7H12N2O3; Gly-Tyr; D-Glyceraldehyde; Glycine betaine; Glycerol 2-phosphate; Glycerol 3-phosphate; (R)-Glycerate; Glycerol; Glycolate; Glycylglycine; GMP; Guanosine; Reduced glutathione; GTP; Guanine; L-gulonate; Hydrogen; Hydrogen peroxide; H2O; Hydrogen sulfide; H+; Bicarbonate; Hexadecanoate (n-C16:0); Hexadecenoate (n-C16:1); Hexanesulfonate; Mercury charged 2; L-Histidine; L-Homoserine; Hydroquinone; Hexanoate (n-C6:0); Hypoxanthine; Isobutyrate; Isocitrate; L-Idonate; L-Isoleucine; IMP; Indole 3 acetate; Indole; Myo-Inositol; Inosine; Isethionic acid; Iron bound extracellular staphyloferrin A; Iron bound extracellular staphyloferrin B; Isethionate; Potassium; D-Lactate; L-Lactate; Lactose; L-Leucine; Leucylleucine; Lipoate; Linoleic acid (all cis C18:2) n-6; D-Lysine; L-Lysine; L-Lyxose; M-Xylene; Alpha Methyl D glucoside; D-Malate; L-Malate; Maltose; Maltoheptaose; Maltohexaose; Maltopentaose; Maltotriose; Maltotetraose; D-Mannose 6-phosphate; D-Mannose; 2(alpha-D-Mannosyl)-D-glycerate; Beta Methylglucoside; Melibiose; Methanol; Met L ala L C8H16N2O3S; D-Methionine; L-Methionine; 1-O-methyl-Beta-D-glucuronate; L methionine R oxide; L Methionine S oxide; L-methionine-R-sulfoxide; L-Methionine Sulfoxide; Magnesium; S-Methyl-L-methionine; Manganese; D-Mannitol 1-phosphate; D-Mannitol; Molybdate; Methanesulfonate; (2R,4S)-2-methyl-2,3,3,4-tetrahydroxytetrahydrofuran.
Boundary reactions, extracellular space, both ways: Nitrogen; Nitrous oxide; Sodium; Nicotinate; Ammonium; Nickel; NMN; Nitrite; Nitrate; Nitric oxide; Novobiocin; O2; Superoxide anion; Oxaloacetate; Octadecanoate (n-C18:0); Octadecenoate (n-C18:1); Octanoate (n-C8:0); D-Ornithine; Ornithine; Orotate; Oxalate; P-methyltoluene; Phenylacetic acid; Phenylacetaldehyde; Phenethylamine; Penicillin G C16H18N2O4S; Pentanesulfonate; Phosphoenolpyruvate; L-Phenylalanine; Protoheme; Phosphate; Pimelate; (R)-Pantothenate; Propionate (n-C3:0); Propanoyl phosphate; Phosphonate; Diphosphate; Phenylpropanoate; Phosphonate; L-Proline; L-Prolinylglycine; Proline-histidine-glutamine tripeptide; O-Phospho-L-serine; Pseudouridine; Pentanoate; Putrescine; Pyridoxamine; Pyridoxal; Pyridoxine; Pyoverdine P putida specific; Pyruvate; Quinate; Alpha-D-Ribose 5-phosphate; Raffinose; Ribitol; D-Ribose; L-Rhamnose; N Ribosylnicotinamide; Sulfur; Salicylate; Salmochelin-S2-Fe-III; Salmochelin-S4; Salmochelin-S4-Fe-III; Salmochelin-SX; D-Sorbitol; Selenate; D-Serine; L-Serine; Serine-glutamine-glycine tripeptide; Siroheme; Shikimate; Selenite; Sulfite; Sulfate; Spermidine; Staphyloferrin A; Staphyloferrin B; Succinate; Sucrose; Sulfoacetate; Sulfoacetate; D-Tagatose; D-tartrate; L-tartrate; Taurine; Thiocyanate; Tetrathionate; Thiamin; L-Threonine; L-Threonine O-3-phosphate; Thymine; Thymidine; Trimethylamine; Trimethylamine N-oxide; 2 4 6 Trinitrotoluene; Toluene; Trehalose; L-Tryptophan; Thiosulfate; Tetradecanoate (n-C14:0); Tetradecenoate (n-C14:1); Tetracycline; Tyramine; L-Tyrosine; Phosphotyrosine; UDP-N-acetyl-D-glucosamine; UDP-N-acetyl-D-galactosamine; UDPglucose; UDPgalactose; UDP-D-glucuronate; UMP; Uracil; Urate; Urea; Uridine; L-Valine; Xanthine; Xanthosine 5'-phosphate; Xanthosine; D-Xylose; Xylan (4 backbone units, 1 glcur side chain); Xylobiose; L-Xylulose; Zinc.
Boundary reactions, cytosol, leaves the system: 2-Octaprenyl-6-hydroxyphenol; P-Cresol; 5'-deoxyribose; S-Adenosyl-4-methylthio-2-oxobutanoate; Heme O C49H56FeN4O5; Lipoate (protein bound); Molybdate; Siroheme.